Path2Models BMID000000140673: Lysine degradation
Organism: Clostridium botulinum (strain Eklund 17B / Type B)
7 reactions and 10 genes.
The model assigns no subsystems; reactions are grouped by the KEGG pathway of their KEGG reaction, so a group may be only a fragment of its pathway. Arrows are two-way because the pipeline did not curate directions.

1. Acetyl-CoA:acetyl-CoA C-acetyltransferase (MNXR341_i), EC 2.3.1.16, 2.3.1.9
   CoA + acetoacetyl-CoA(4-) ⇌ 2 acetyl-CoA(4-)  (intracellular)
   Genes: CLL_A0490

2. (S)-3-Hydroxybutanoyl-CoA hydro-lyase (MNXR1863_i), EC 4.2.1.-, 4.2.1.116, 4.2.1.17, 4.2.1.55
   H2O + crotonoyl-CoA(4-) ⇌ (S)-3-hydroxybutanoyl-CoA(4-)  (intracellular)
   Genes: CLL_A0373 or CLL_A1990

3. (S)-3-Hydroxybutanoyl-CoA:NAD+ oxidoreductase (MNXR2899_i), EC 1.1.1.157, 1.1.1.211, 1.1.1.35
   H(+) + NADH(2-) + acetoacetyl-CoA(4-) ⇌ (S)-3-hydroxybutanoyl-CoA(4-) + NAD(+)  (intracellular)
   Genes: CLL_A0377

4. N6-(L-1,3-Dicarboxypropyl)-L-lysine:NAD+ oxidoreductase (L-lysine-forming) (MNXR4761_i), EC 1.5.1.7
   H2O + L-saccharopine + NAD(+) ⇌ H(+) + NADH(2-) + 2-oxoglutarate + L-lysinium(1+)  (intracellular)
   Genes: CLL_A1014 or MetaCyc_GJ4H_1008_MONOMER

5. N6-(L-1,3-Dicarboxypropyl)-L-lysine:NADP+ oxidoreductase (L-lysine-forming) (MNXR4762_i), EC 1.5.1.7, 1.5.1.8
   H2O + L-saccharopine + NADP(+) ⇌ H(+) + 2-oxoglutarate + NADPH + L-lysinium(1+)  (intracellular)
   Genes: CLL_A1014

6. L-lysine carboxy-lyase (cadaverine-forming) (MNXR3346_i), EC 4.1.1.18
   H(+) + L-lysinium(1+) ⇌ CO(2) + cadaverine  (intracellular)
   Genes: MetaCyc_GJ4H_2971_MONOMER

7. Butanoyl-CoA:(acceptor) 2,3-oxidoreductase (MNXR410_i), EC 1.3.1.44, 1.3.8.1, 1.3.99.2
   H(+) + NADH(2-) + crotonoyl-CoA(4-) ⇌ butanoyl-CoA + NAD(+)  (intracellular)
   Genes: CLL_A0374 or CLL_A1365 or CLL_A1988

Genes: CLL_A0490, CLL_A1014, MetaCyc_GJ4H_1008_MONOMER, CLL_A0374, CLL_A1365, CLL_A1988, CLL_A0373, CLL_A1990, CLL_A0377, MetaCyc_GJ4H_2971_MONOMER